AGORA 1.03 Streptococcus cristatus ATCC 51100: Aminosugar metabolism
Organism: Streptococcus cristatus ATCC 51100
17 reactions and 18 genes.

1. N-Acetylneuraminate lyase, EC 4.1.3.3
   N-acetylneuraminate -> N-acetyl-D-mannosamine + pyruvate  (cytosol)
   Genes: g.3631.peg.1604 or g.3631.peg.1604

2. N-Acetyl-D-Mannosamine Kinase, EC 2.7.1.60
   N-acetyl-D-mannosamine + ATP -> N-acetyl-D-mannosamine 6-phosphate(2-) + ADP + H+  (cytosol)
   Genes: g.3631.peg.1101 or g.3631.peg.1260

3. N-acetylmannosamine 6-phosphate epimerase, EC 5.1.3.9
   N-acetyl-D-mannosamine 6-phosphate(2-) <-> N-acetyl-D-glucosamine 6-phosphate(2-)  (cytosol)
   Genes: g.3631.peg.1770

4. Phosphoacetylglucosamine Mutase, EC 5.4.2.3
   N-acetyl-D-glucosamine 6-phosphate(2-) <-> N-Acetyl-D-glucosamine 1-phosphate  (cytosol)
   Genes: g.3631.peg.98

5. UDP-N-Acetylglucosamine Diphosphorylase, EC 2.7.7.23
   N-Acetyl-D-glucosamine 1-phosphate + H+ + UTP -> Diphosphate + UDP-N-acetyl-alpha-D-glucosamine(2-)  (cytosol)
   Genes: 889201.3.peg.1018

6. UDP-N-acetylglucosamine 2-epimerase, EC 5.1.3.14
   UDP-N-acetyl-alpha-D-glucosamine(2-) <-> UDP-N-acetyl-D-mannosamine  (cytosol)
   Genes: g.3631.peg.1814

7. beta-1,4-N-acetylmannosaminyltransferase
   UDP-N-acetyl-D-mannosamine + Undecaprenyl diphospho N-acetyl-glucosamine <-> N-Acetyl-beta-D-mannosaminyl-1,4-N-acetyl-D- glucosaminyldiphosphoundecaprenol + H+ + UDP  (cytosol)
   Genes: g.3631.peg.1206

8. UDP-N-acetyl-D-glucosamine 2-epimerase (Hydrolysis), EC 3.2.1.183, 5.1.3.14, 5.1.3.7
   H2O + UDP-N-acetyl-alpha-D-glucosamine(2-) <-> N-acetyl-D-mannosamine + H+ + UDP  (cytosol)
   Genes: g.3631.peg.1814

9. UDP-N-Acetylglucosamine 4-Epimerase, EC 5.1.3.2, 5.1.3.7
   UDP-N-acetyl-alpha-D-glucosamine(2-) <-> UDP-N-acetyl-D-galactosamine(2-)  (cytosol)
   Genes: g.3631.peg.834 or g.3631.peg.825

10. UDP-N-acetylglucosamine 1-carboxyvinyltransferase (EC 2.5.1.7)
   Phosphoenolpyruvate + UDP-N-acetyl-alpha-D-glucosamine(2-) <-> phosphate + UDP-N-acetyl-3-O-(1-carboxyvinyl)-D-glucosamine  (cytosol)
   Genes: g.3631.peg.273 or g.3631.peg.548

11. N-Acetylglucosamine-6-Phosphate Deacetylase, EC 3.5.1.25
   N-acetyl-D-glucosamine 6-phosphate(2-) + H2O -> acetate + D-Glucosamine 6-phosphate  (cytosol)
   Genes: g.3631.peg.1836

12. Glucosamine-6-Phosphate Deaminase, EC 3.5.99.6
   D-Glucosamine 6-phosphate + H2O -> D-Fructose 6-phosphate + Ammonium  (cytosol)
   Genes: g.3631.peg.325

13. Glutamine-Fructose-6-Phosphate Transaminase, EC 2.6.1.16
   D-Fructose 6-phosphate + L-glutamine -> D-Glucosamine 6-phosphate + L-glutamate(1-)  (cytosol)
   Genes: 889201.3.peg.321

14. Hexosaminidase, EC 3.2.1.52
   N,N-diacetylchitobiose + H2O <-> 2 N-acetyl-D-glucosamine  (cytosol)
   Genes: g.3631.peg.1375

15. N-Acetylglucosamine Kinase, EC 2.7.1.59
   N-acetyl-D-glucosamine + ATP -> N-acetyl-D-glucosamine 6-phosphate(2-) + ADP + H+  (cytosol)

16. CDPglucose 4,6-hydro-lyase
   CDPglucose -> CDP-4-dehydro-6-deoxy-D-glucose + H2O  (cytosol)
   Genes: g.3631.peg.1447

17. CMP Sialic Acid Synthase
   N-acetylneuraminate + CTP -> CMP-N-acetyl-beta-neuraminate(2-) + Diphosphate  (cytosol)
   Genes: g.3631.peg.1148

Genes: g.3631.peg.98, g.3631.peg.1604, g.3631.peg.1836, g.3631.peg.1375, g.3631.peg.1770, g.3631.peg.1101, g.3631.peg.1260, g.3631.peg.1447, g.3631.peg.1148, g.3631.peg.325, 889201.3.peg.321, g.3631.peg.1206, g.3631.peg.1814, g.3631.peg.834, g.3631.peg.825, g.3631.peg.273, g.3631.peg.548, 889201.3.peg.1018